Propanoate metabolism in Laribacter hongkongensis HLHK9
Subsystem of AGORA 1.03 Laribacter hongkongensis HLHK9, a genome-scale metabolic model of Laribacter hongkongensis HLHK9. It holds 7 reactions and 12 genes.

- acetoacetate + ATP + Coenzyme A -> Acetoacetyl-CoA + AMP + Diphosphate in the cytosol. Acetoacetyl Coenzyme A:Acetate Coa-Transferase (EC 6.2.1.16), encoded by 557598.5.peg.1926 or ((557598.5.peg.2007 or 557598.5.peg.696 or 557598.5.peg.1811 or 557598.5.peg.207)).
- (2S,3R)-3-hydroxybutane-1,2,3-tricarboxylate <-> pyruvate + Succinate in the cytosol. methylisocitrate lyase (EC 4.1.3.30), encoded by 557598.5.peg.2166.
- ATP + Coenzyme A + propionate -> ADP + hydrogenphosphate + Propanoyl-CoA in the cytosol. Acetate Coenzyme A Ligase (ADP-Forming) (EC 6.2.1.13), encoded by 557598.5.peg.1929 and 557598.5.peg.1167.
- Water + Oxaloacetate + Propanoyl-CoA -> 2-methylcitrate(3-) + Coenzyme A + proton in the cytosol. 2-Methylcitrate Synthase (EC 2.3.3.5), encoded by 557598.5.peg.2168.
- 2-methylcitrate(3-) -> (Z)-but-2-ene-1,2,3-tricarboxylate + Water in the cytosol. 2-methylcitrate dehydratase (EC 4.2.1.79), encoded by 557598.5.peg.2169.
- hydrogenphosphate + Propanoyl-CoA -> Coenzyme A + Propanoyl phosphate in the cytosol. Phosphate acetyltransferase (EC 2.3.1.222, 2.3.1.8), encoded by 557598.5.peg.2298.
- ADP + Propanoyl phosphate <-> ATP + propionate in the cytosol. Propionate kinase (EC 2.7.2.15), encoded by 557598.5.peg.2299.

Genes: 557598.5.peg.1926, 557598.5.peg.2007, 557598.5.peg.696, 557598.5.peg.1811, 557598.5.peg.207, 557598.5.peg.1929, 557598.5.peg.1167, 557598.5.peg.2169, 557598.5.peg.2166, 557598.5.peg.2168, 557598.5.peg.2299, 557598.5.peg.2298